The Consensus Genome-Scale Metabolic Model of Yeast (hongzhonglu/digital_cell_course): Phenylalanine metabolism
Organism: Saccharomyces cerevisiae S288C
6 reactions and 10 genes.

- H+ + NADH + phenylacetaldehyde → 2-phenylethanol + NAD in the cytoplasm. aldehyde dehydrogenase (2-phenylethanol, NAD) (EC 1.1.1.-, 1.1.1.1, 1.1.1.284), encoded by ADH5 or SFA1 or ADH1. PMID 12702265. KEGG R02611; MetaNetX MNXR95722.
- H+ + NADH + phenylacetaldehyde → 2-phenylethanol + NAD in the mitochondrion. aldehyde dehydrogenase (2-phenylethanol, NAD) (EC 1.1.1.1), encoded by ADH4 or ADH3. PMID 12499363. KEGG R02611; MetaNetX MNXR95722.
- H+ + NADPH + phenylacetaldehyde → 2-phenylethanol + NADP(+) in the cytoplasm. aldehyde dehydrogenase (2-phenylethanol, NADP) (EC 1.1.1.2), encoded by ADH7 or ADH6. PMID 11742541, 12423374. MetaNetX MNXR95723.
- H2O + NAD + phenylacetaldehyde → 2 H+ + NADH + phenylacetic acid in the cytoplasm. aldehyde dehydrogenase (phenylacetaldehyde, NAD) (EC 1.2.1.3), encoded by ALD3 or ALD2. PMID 8801420. KEGG R02536; MetaNetX MNXR95743.
- H2O + 2-Phenylacetamide ⇌ ammonium + phenylacetic acid in the cytoplasm. 2-phenylacetamide amidohydrolase (EC 3.5.1.4), encoded by AMD2. KEGG R02540; MetaNetX MNXR95813. added after new annotation (PR #142)
- H+ + phenylacetic acid → 4-hydroxyphenyl acetate in the cytoplasm. R06790, no gene assigned. KEGG R06790; MetaNetX MNXR139469. metabolites observed in metabolomics data (PR #156) | MetaNetX ID curated (PR #220)